Ubiquinone and other terpenoid-quinone biosynthesis in Campylobacter coli 2548
Subsystem of AGORA2 Campylobacter coli 2548, a genome-scale metabolic model of Campylobacter coli 2548, version 2.01. It holds 18 reactions and 8 genes.

1. S-adenosylmethione:2-demthylmenaquinone methyltransferase (menaquinone 8) (AMMQT8r)
   2-Demethylmenaquinone 8 + S-Adenosyl-L-methionine ⇌ S-Adenosyl-L-homocysteine + proton + Menaquinone 8  (cytosol)
   Genes: 887315.3.859.peg

2. Chorismate dehydratase (CHDHR)
   chorismate → 3-[(1-Carboxyvinyl)oxy]benzoate + Water  (cytosol)
   Genes: 887315.3.1239.peg

3. Aminodeoxyfutalosine synthase (ADXFTSNT)
   3-[(1-Carboxyvinyl)oxy]benzoate + S-Adenosyl-L-methionine + Water → 6-Amino-6-deoxyfutalosine + Bicarbonate + L-methionine  (cytosol)
   Genes: 887315.3.688.peg

4. Aminodeoxyfutalosine deaminase (ADXFTDA)
   6-Amino-6-deoxyfutalosine + Water → Futalosinate + Ammonium  (cytosol)
   Genes: 887315.3.317.peg

5. Futalosine hydrolase (FTHD)
   Futalosinate + Water → Dehypoxanthine futalosinate + Hypoxanthine  (cytosol)
   Genes: 887315.3.317.peg

6. Dehypoxanthine futalosine:S-adenosyl-L-methionine oxidoreductase (cyclizing) (DXFTOR)
   S-Adenosyl-L-methionine + Dehypoxanthine futalosinate → Cyclic dehypoxanthine futalosine + 5-Deoxyadenosine + proton + L-methionine  (cytosol)
   Genes: 887315.3.43.peg

7. 1,4-dihydroxy-6-naphthoate synthase (predicted reaction) (DH6NPHS)
   Cyclic dehypoxanthine futalosine → 1,4-dihydroxy-6-naphthoate + D-Glyceraldehyde  (cytosol)
   Genes: 887315.3.307.peg

8. 1,4-dihydroxy-6-naphthoate octaprenyltransferase (predicted reaction) (DH6NAOT4)
   1,4-dihydroxy-6-naphthoate + proton + all-trans-Octaprenyl diphosphate → 2-Demethylmenaquinol 8 + Carbon dioxide + Diphosphate  (cytosol)
   Genes: 887315.3.990.peg or 887315.3.1136.peg

9. Aminodeoxyfutalosine nucleosidase (ADXFTNS)
   6-Amino-6-deoxyfutalosine + Water → Adenine + Dehypoxanthine futalosinate + proton  (cytosol)
   Genes: 887315.3.317.peg

10. Chorismate pyruvate lyase (CHRPL), EC 4.1.3.40
   chorismate → 4-hydroxybenzoate + Pyruvate  (cytosol)

11. Hydroxybenzoate octaprenyltransferase (HBZOPT), EC 2.5.1.39
   4-hydroxybenzoate + all-trans-Octaprenyl diphosphate → 3-Octaprenyl-4-hydroxybenzoate + Diphosphate  (cytosol)

12. Octaprenyl-hydroxybenzoate decarboxylase (OPHBDC), EC 4.1.1.-
   3-Octaprenyl-4-hydroxybenzoate + proton → 2-Octaprenylphenol + Carbon dioxide  (cytosol)

13. 2-Octaprenylphenol hydroxylase (anaerobic) (OPHHX3)
   2-Octaprenylphenol + 2 ATP + 3 Water + Nicotinamide adenine dinucleotide → 2-Octaprenyl-6-hydroxyphenol + 2 ADP + 3 proton + Nicotinamide adenine dinucleotide - reduced + 2 hydrogenphosphate  (cytosol)

14. 2-octaprenyl-6-hydroxyphenol methylase (OHPHM), EC 2.1.1.222, 2.1.1.64
   2-Octaprenyl-6-hydroxyphenol + S-Adenosyl-L-methionine → 2-Octaprenyl-6-methoxyphenol + S-Adenosyl-L-homocysteine + proton  (cytosol)

15. 2-octaprenyl-6-methoxyphenol hydroxylase (anaerobic) (OMPHHX3), EC 1.14.13.-
   2-Octaprenyl-6-methoxyphenol + 2 ATP + 3 Water + Nicotinamide adenine dinucleotide → 2-Octaprenyl-6-methoxy-1,4-benzoquinol + 2 ADP + 3 proton + Nicotinamide adenine dinucleotide - reduced + 2 hydrogenphosphate  (cytosol)

16. 2-Octaprenyl-6-methoxy-benzoquinol methylase (OMBZLM), EC 2.1.1.201
   2-Octaprenyl-6-methoxy-1,4-benzoquinol + S-Adenosyl-L-methionine → 2-Octaprenyl-3-methyl-6-methoxy- 1,4-benzoquinol + S-Adenosyl-L-homocysteine + proton  (cytosol)

17. 2-Octaprenyl-3-methyl-6-methoxy-1,4-benzoquinol hydroxylase (anaerobic) (OMMBLHX3), EC 1.14.13.-
   2-Octaprenyl-3-methyl-6-methoxy- 1,4-benzoquinol + 2 ATP + 3 Water + Nicotinamide adenine dinucleotide → 2-Octaprenyl-3-methyl-5-hydroxy-6-methoxy-1,4-benzoquinol + 2 ADP + 3 proton + Nicotinamide adenine dinucleotide - reduced + 2 hydrogenphosphate  (cytosol)

18. 3-Dimethylubiquinonol 3-methyltransferase (DMQMT), EC 2.1.1.64
   2-Octaprenyl-3-methyl-5-hydroxy-6-methoxy-1,4-benzoquinol + S-Adenosyl-L-methionine → S-Adenosyl-L-homocysteine + proton + Ubiquinol-8  (cytosol)